Biosynthesis of secondary metabolites - Kosakonia cowanii (part 1 of 3)
KEGG pathway kco01110
Organism: Kosakonia cowanii (Prokaryotes > Bacteria > Enterobacteria > Kosakonia)
Derived from the reference map by orthology, which does not show that the pathway is active here.
Class: Pathway map

## Heme biosynthesis, plants and bacteria, glutamate => heme (module M00121, complete in this genome)
1) L-Glutamate <=> L-Glutamyl-tRNA(Glu). tRNA(Glu) + L-Glutamate + ATP <=> L-Glutamyl-tRNA(Glu) + Diphosphate + AMP (R05578, EC 6.1.1.17). Catalysed by glutamyl-tRNA synthetase: BWI95_21805.
2) L-Glutamyl-tRNA(Glu) <=> (S)-4-Amino-5-oxopentanoate. L-Glutamyl-tRNA(Glu) + NADPH + H+ <=> (S)-4-Amino-5-oxopentanoate + tRNA(Glu) + NADP+ (R04109, EC 1.2.1.70). Catalysed by glutamyl-tRNA reductase: BWI95_17725.
3) (S)-4-Amino-5-oxopentanoate <=> 5-Aminolevulinate. 5-Aminolevulinate <=> (S)-4-Amino-5-oxopentanoate (R02272, EC 5.4.3.8). Catalysed by glutamate-1-semialdehyde 2,1-aminomutase: BWI95_01555.
4) 5-Aminolevulinate <=> Porphobilinogen. 2 5-Aminolevulinate <=> Porphobilinogen + 2 H2O (R00036, EC 4.2.1.24). Catalysed by porphobilinogen synthase: BWI95_10670.
5) Porphobilinogen <=> Hydroxymethylbilane. 4 Porphobilinogen + H2O <=> Hydroxymethylbilane + 4 Ammonia (R00084, EC 2.5.1.61). Catalysed by hydroxymethylbilane synthase: BWI95_22800.
6) Hydroxymethylbilane <=> Uroporphyrinogen III. Hydroxymethylbilane <=> Uroporphyrinogen III + H2O (R03165, EC 4.2.1.75). Catalysed by uroporphyrinogen-III synthase: BWI95_22805.
7) Uroporphyrinogen III <=> Coproporphyrinogen III. Uroporphyrinogen III <=> Coproporphyrinogen III + 4 CO2 (R03197, EC 4.1.1.37). Catalysed by uroporphyrinogen decarboxylase: BWI95_00680.
8) Coproporphyrinogen III <=> Protoporphyrinogen IX. Coproporphyrinogen III + Oxygen <=> Protoporphyrinogen IX + 2 CO2 + 2 H2O (R03220, EC 1.3.3.3). Catalysed by coproporphyrinogen III oxidase: BWI95_21935. Alternatively: Coproporphyrinogen III + 2 S-Adenosyl-L-methionine <=> Protoporphyrinogen IX + 2 CO2 + 2 L-Methionine + 2 5'-Deoxyadenosine (R06895, EC 1.3.98.3). Catalysed by oxygen-independent coproporphyrinogen III oxidase: BWI95_01255.
9) Protoporphyrinogen IX => Protoporphyrin. Protoporphyrinogen IX + 3 Quinone <=> Protoporphyrin + 3 Hydroquinone (R09489, EC 1.3.5.3). Catalysed by menaquinone-dependent protoporphyrinogen oxidase: hemG (BWI95_22580). Alternatively: Protoporphyrinogen IX + 3 Acceptor <=> Protoporphyrin + 3 Reduced acceptor (R12605, EC 1.3.99.-). Catalysed by protoporphyrinogen IX oxidase: BWI95_15510.
10) Protoporphyrin <=> Heme. Protoporphyrin + Fe2+ <=> Heme + 2 H+ (R00310, EC 4.98.1.1). Catalysed by protoporphyrin/coproporphyrin ferrochelatase: BWI95_11435.

## Valine/isoleucine biosynthesis, pyruvate => valine / 2-oxobutanoate => isoleucine (module M00019, complete in this genome)
1) Pyruvate <=> (S)-2-Acetolactate. (S)-2-Acetolactate + CO2 <=> 2 Pyruvate (R00226, EC 2.2.1.6). Catalysed by acetolactate synthase I/II/III large subunit: BWI95_01915, BWI95_06535, BWI95_08095, BWI95_22990; acetolactate synthase I/III small subunit: BWI95_01910, BWI95_08100; acetolactate synthase II small subunit: BWI95_22985.
2) (S)-2-Acetolactate <=> 3-Hydroxy-3-methyl-2-oxobutanoic acid (R05071, EC 1.1.1.86). Catalysed by ketol-acid reductoisomerase: BWI95_22955.
3) 3-Hydroxy-3-methyl-2-oxobutanoic acid <=> (R)-2,3-Dihydroxy-3-methylbutanoate. (R)-2,3-Dihydroxy-3-methylbutanoate + NADP+ <=> 3-Hydroxy-3-methyl-2-oxobutanoic acid + NADPH + H+ (R04440, EC 1.1.1.86). Catalysed by ketol-acid reductoisomerase: BWI95_22955.
  Alternative to steps 2-3: (S)-2-Acetolactate => (R)-2,3-Dihydroxy-3-methylbutanoate. (R)-2,3-Dihydroxy-3-methylbutanoate + NADP+ <=> (S)-2-Acetolactate + NADPH + H+ (R04439, EC 1.1.1.86). Catalysed by ketol-acid reductoisomerase: BWI95_22955.
4) (R)-2,3-Dihydroxy-3-methylbutanoate <=> 3-Methyl-2-oxobutanoic acid. (R)-2,3-Dihydroxy-3-methylbutanoate <=> 3-Methyl-2-oxobutanoic acid + H2O (R04441, EC 4.2.1.9). Catalysed by dihydroxy-acid dehydratase: BWI95_22970.
5) 3-Methyl-2-oxobutanoic acid <=> L-Valine. L-Valine + 2-Oxoglutarate <=> 3-Methyl-2-oxobutanoic acid + L-Glutamate (R01214, EC 2.6.1.42). Catalysed by branched-chain amino acid aminotransferase: BWI95_22980.
6) New starting compound: 2-Oxobutanoate <=> (S)-2-Aceto-2-hydroxybutanoate. Pyruvate + 2-Oxobutanoate <=> (S)-2-Aceto-2-hydroxybutanoate + CO2 (R08648, EC 2.2.1.6). Catalysed by acetolactate synthase I/II/III large subunit: BWI95_01915, BWI95_06535, BWI95_08095, BWI95_22990; acetolactate synthase I/III small subunit: BWI95_01910, BWI95_08100; acetolactate synthase II small subunit: BWI95_22985.
7) (S)-2-Aceto-2-hydroxybutanoate <=> (R)-3-Hydroxy-3-methyl-2-oxopentanoate (R05069, EC 1.1.1.86). Catalysed by ketol-acid reductoisomerase: BWI95_22955.
8) (R)-3-Hydroxy-3-methyl-2-oxopentanoate <=> (R)-2,3-Dihydroxy-3-methylpentanoate. (R)-2,3-Dihydroxy-3-methylpentanoate + NADP+ <=> (R)-3-Hydroxy-3-methyl-2-oxopentanoate + NADPH + H+ (R05068, EC 1.1.1.86). Catalysed by ketol-acid reductoisomerase: BWI95_22955.
9) (R)-2,3-Dihydroxy-3-methylpentanoate <=> (S)-3-Methyl-2-oxopentanoic acid. (R)-2,3-Dihydroxy-3-methylpentanoate <=> (S)-3-Methyl-2-oxopentanoic acid + H2O (R05070, EC 4.2.1.9). Catalysed by dihydroxy-acid dehydratase: BWI95_22970.
10) (S)-3-Methyl-2-oxopentanoic acid <=> L-Isoleucine. L-Isoleucine + 2-Oxoglutarate <=> (S)-3-Methyl-2-oxopentanoic acid + L-Glutamate (R02199, EC 2.6.1.42). Catalysed by branched-chain amino acid aminotransferase: BWI95_22980.

## Histidine biosynthesis, PRPP => histidine (module M00026, complete in this genome)
1) 5-Phospho-alpha-D-ribose 1-diphosphate <=> 1-(5-Phospho-D-ribosyl)-ATP. 1-(5-Phospho-D-ribosyl)-ATP + Diphosphate <=> ATP + 5-Phospho-alpha-D-ribose 1-diphosphate (R01071, EC 2.4.2.17). Catalysed by ATP phosphoribosyltransferase: BWI95_19960.
2) 1-(5-Phospho-D-ribosyl)-ATP <=> Phosphoribosyl-AMP. 1-(5-Phospho-D-ribosyl)-ATP + H2O <=> Phosphoribosyl-AMP + Diphosphate (R04035, EC 3.6.1.31). Catalysed by phosphoribosyl-AMP cyclohydrolase / phosphoribosyl-ATP pyrophosphohydrolase: BWI95_19995.
3) Phosphoribosyl-AMP <=> 5-(5-Phospho-D-ribosylaminoformimino)-1-(5-phosphoribosyl)-imidazole-4-carboxamide. Phosphoribosyl-AMP + H2O <=> 5-(5-Phospho-D-ribosylaminoformimino)-1-(5-phosphoribosyl)-imidazole-4-carboxamide (R04037, EC 3.5.4.19). Catalysed by phosphoribosyl-AMP cyclohydrolase / phosphoribosyl-ATP pyrophosphohydrolase: BWI95_19995.
4) 5-(5-Phospho-D-ribosylaminoformimino)-1-(5-phosphoribosyl)-imidazole-4-carboxamide <=> N-(5'-Phospho-D-1'-ribulosylformimino)-5-amino-1-(5''-phospho-D-ribosyl)-4-imidazolecarboxamide (R04640, EC 5.3.1.16). Catalysed by phosphoribosylformimino-5-aminoimidazole carboxamide ribotide isomerase: BWI95_19985.
5) N-(5'-Phospho-D-1'-ribulosylformimino)-5-amino-1-(5''-phospho-D-ribosyl)-4-imidazolecarboxamide <=> D-erythro-1-(Imidazol-4-yl)glycerol 3-phosphate. N-(5'-Phospho-D-1'-ribulosylformimino)-5-amino-1-(5''-phospho-D-ribosyl)-4-imidazolecarboxamide + L-Glutamine <=> D-erythro-1-(Imidazol-4-yl)glycerol 3-phosphate + 1-(5'-Phosphoribosyl)-5-amino-4-imidazolecarboxamide + L-Glutamate (R04558, EC 4.3.2.10). Catalysed by imidazole glycerol-phosphate synthase subunit HisF: BWI95_19990; imidazole glycerol-phosphate synthase subunit HisH: BWI95_19980.
6) D-erythro-1-(Imidazol-4-yl)glycerol 3-phosphate <=> 3-(Imidazol-4-yl)-2-oxopropyl phosphate. D-erythro-1-(Imidazol-4-yl)glycerol 3-phosphate <=> 3-(Imidazol-4-yl)-2-oxopropyl phosphate + H2O (R03457, EC 4.2.1.19). Catalysed by imidazoleglycerol-phosphate dehydratase / histidinol-phosphatase: BWI95_19975.
7) 3-(Imidazol-4-yl)-2-oxopropyl phosphate <=> L-Histidinol phosphate. L-Histidinol phosphate + 2-Oxoglutarate <=> 3-(Imidazol-4-yl)-2-oxopropyl phosphate + L-Glutamate (R03243, EC 2.6.1.9). Catalysed by histidinol-phosphate aminotransferase: BWI95_19970.
8) L-Histidinol phosphate <=> L-Histidinol. L-Histidinol phosphate + H2O <=> L-Histidinol + Orthophosphate (R03013, EC 3.1.3.15). Catalysed by imidazoleglycerol-phosphate dehydratase / histidinol-phosphatase: BWI95_19975.
9) L-Histidinol <=> L-Histidinal. L-Histidinol + NAD+ <=> L-Histidinal + NADH + H+ (R03012, EC 1.1.1.23). Catalysed by histidinol dehydrogenase: BWI95_19965.
10) L-Histidinal <=> L-Histidine. L-Histidinal + H2O + NAD+ <=> L-Histidine + NADH + H+ (R01163, EC 1.1.1.23). Catalysed by histidinol dehydrogenase: BWI95_19965.

## Riboflavin biosynthesis, plants and bacteria, GTP => riboflavin/FMN/FAD (module M00125, complete in this genome)
1) GTP <=> 2,5-Diamino-6-(5-phospho-D-ribosylamino)pyrimidin-4(3H)-one. GTP + 4 H2O <=> Formate + 2,5-Diamino-6-(5-phospho-D-ribosylamino)pyrimidin-4(3H)-one + 2 Orthophosphate (R00425, EC 3.5.4.25). Catalysed by GTP cyclohydrolase II: BWI95_17395.
2) 2,5-Diamino-6-(5-phospho-D-ribosylamino)pyrimidin-4(3H)-one <=> 5-Amino-6-(5'-phosphoribosylamino)uracil. 2,5-Diamino-6-(5-phospho-D-ribosylamino)pyrimidin-4(3H)-one + H2O <=> 5-Amino-6-(5'-phosphoribosylamino)uracil + Ammonia (R03459, EC 3.5.4.26). Catalysed by diaminohydroxyphosphoribosylaminopyrimidine deaminase / 5-amino-6-(5-phosphoribosylamino)uracil reductase: BWI95_10985.
3) 5-Amino-6-(5'-phosphoribosylamino)uracil <=> 5-Amino-6-(5'-phospho-D-ribitylamino)uracil. 5-Amino-6-(5'-phospho-D-ribitylamino)uracil + NADP+ <=> 5-Amino-6-(5'-phosphoribosylamino)uracil + NADPH + H+ (R03458, EC 1.1.1.193). Catalysed by diaminohydroxyphosphoribosylaminopyrimidine deaminase / 5-amino-6-(5-phosphoribosylamino)uracil reductase: BWI95_10985.
4) 5-Amino-6-(5'-phospho-D-ribitylamino)uracil <=> 5-Amino-6-(1-D-ribitylamino)uracil. 5-Amino-6-(5'-phospho-D-ribitylamino)uracil + H2O <=> 5-Amino-6-(1-D-ribitylamino)uracil + Orthophosphate (R07280, EC 3.1.3.104). Catalysed by FMN hydrolase / 5-amino-6-(5-phospho-D-ribitylamino)uracil phosphatase: BWI95_22765.
5) New starting compound: D-Ribulose 5-phosphate <=> L-3,4-Dihydroxybutan-2-one 4-phosphate. D-Ribulose 5-phosphate <=> L-3,4-Dihydroxybutan-2-one 4-phosphate + Formate (R07281, EC 4.1.99.12). Catalysed by 3,4-dihydroxy 2-butanone 4-phosphate synthase: BWI95_06810.
6) 5-Amino-6-(1-D-ribitylamino)uracil + L-3,4-Dihydroxybutan-2-one 4-phosphate <=> 6,7-Dimethyl-8-(D-ribityl)lumazine. 5-Amino-6-(1-D-ribitylamino)uracil + L-3,4-Dihydroxybutan-2-one 4-phosphate <=> 6,7-Dimethyl-8-(D-ribityl)lumazine + 2 H2O + Orthophosphate (R04457, EC 2.5.1.78). Catalysed by 6,7-dimethyl-8-ribityllumazine synthase: BWI95_10990.
7) 6,7-Dimethyl-8-(D-ribityl)lumazine <=> Riboflavin. 2 6,7-Dimethyl-8-(D-ribityl)lumazine <=> Riboflavin + 5-Amino-6-(1-D-ribitylamino)uracil (R00066, EC 2.5.1.9). Catalysed by riboflavin synthase: BWI95_15370.
8) Riboflavin <=> FMN. ATP + Riboflavin <=> ADP + FMN (R00549, EC 2.7.1.26). Catalysed by riboflavin kinase / FMN adenylyltransferase: BWI95_02120.
9) FMN <=> FAD. ATP + FMN <=> Diphosphate + FAD (R00161, EC 2.7.7.2). Catalysed by riboflavin kinase / FMN adenylyltransferase: BWI95_02120.

## Menaquinone biosynthesis, chorismate (+ polyprenyl-PP) => menaquinol (module M00116, complete in this genome)
1) Chorismate <=> Isochorismate (R01717, EC 5.4.4.2). Catalysed by isochorismate synthase: BWI95_11745; menaquinone-specific isochorismate synthase: BWI95_20950.
2) Isochorismate <=> 2-Succinyl-5-enolpyruvyl-6-hydroxy-3-cyclohexene-1-carboxylate. Isochorismate + 2-Oxoglutarate <=> 2-Succinyl-5-enolpyruvyl-6-hydroxy-3-cyclohexene-1-carboxylate + CO2 (R08165, EC 2.2.1.9). Catalysed by 2-succinyl-5-enolpyruvyl-6-hydroxy-3-cyclohexene-1-carboxylate synthase: BWI95_20945.
3) 2-Succinyl-5-enolpyruvyl-6-hydroxy-3-cyclohexene-1-carboxylate <=> (1R,6R)-6-Hydroxy-2-succinylcyclohexa-2,4-diene-1-carboxylate. 2-Succinyl-5-enolpyruvyl-6-hydroxy-3-cyclohexene-1-carboxylate <=> (1R,6R)-6-Hydroxy-2-succinylcyclohexa-2,4-diene-1-carboxylate + Pyruvate (R08166, EC 4.2.99.20). Catalysed by 2-succinyl-6-hydroxy-2,4-cyclohexadiene-1-carboxylate synthase: BWI95_20940.
4) (1R,6R)-6-Hydroxy-2-succinylcyclohexa-2,4-diene-1-carboxylate <=> 2-Succinylbenzoate. 2-Succinylbenzoate + H2O <=> (1R,6R)-6-Hydroxy-2-succinylcyclohexa-2,4-diene-1-carboxylate (R04031, EC 4.2.1.113). Catalysed by o-succinylbenzoate synthase: BWI95_20930.
5) 2-Succinylbenzoate <=> 2-Succinylbenzoyl-CoA. ATP + 2-Succinylbenzoate + CoA <=> AMP + Diphosphate + 2-Succinylbenzoyl-CoA (R04030, EC 6.2.1.26). Catalysed by o-succinylbenzoate---CoA ligase: BWI95_20925.
6) 2-Succinylbenzoyl-CoA <=> 1,4-Dihydroxy-2-naphthoyl-CoA. 2-Succinylbenzoyl-CoA <=> 1,4-Dihydroxy-2-naphthoyl-CoA + H2O (R07263, EC 4.1.3.36). Catalysed by naphthoate synthase: BWI95_20935.
7) 1,4-Dihydroxy-2-naphthoyl-CoA <=> 1,4-Dihydroxy-2-naphthoate. 1,4-Dihydroxy-2-naphthoyl-CoA + H2O <=> 1,4-Dihydroxy-2-naphthoate + CoA (R07262, EC 3.1.2.28). Catalysed by 1,4-dihydroxy-2-naphthoyl-CoA hydrolase: BWI95_15275.
8) 1,4-Dihydroxy-2-naphthoate + all-trans-Polyprenyl diphosphate <=> Demethylmenaquinol. all-trans-Polyprenyl diphosphate + 1,4-Dihydroxy-2-naphthoate <=> Demethylmenaquinol + Diphosphate + CO2 (R10757, EC 2.5.1.74). Catalysed by 1,4-dihydroxy-2-naphthoate polyprenyltransferase: BWI95_00990.
9) Demethylmenaquinol <=> Menaquinol. Demethylmenaquinol + S-Adenosyl-L-methionine <=> Menaquinol + S-Adenosyl-L-homocysteine (R09736, EC 2.1.1.163). Catalysed by demethylmenaquinone methyltransferase / 2-methoxy-6-polyprenyl-1,4-benzoquinol methylase: BWI95_22655.

## Ubiquinone biosynthesis, prokaryotes, chorismate (+ polyprenyl-PP) => ubiquinol (module M00117, complete in this genome)
1) Chorismate <=> 4-Hydroxybenzoate. 4-Hydroxybenzoate + Pyruvate <=> Chorismate (R01302, EC 4.1.3.40). Catalysed by chorismate lyase: BWI95_04065.
2) 4-Hydroxybenzoate + all-trans-Polyprenyl diphosphate <=> 4-Hydroxy-3-polyprenylbenzoate. all-trans-Polyprenyl diphosphate + 4-Hydroxybenzoate <=> 4-Hydroxy-3-polyprenylbenzoate + Diphosphate (R05000, EC 2.5.1.39). Catalysed by 4-hydroxybenzoate polyprenyltransferase: BWI95_04060.
3) 4-Hydroxy-3-polyprenylbenzoate <=> 2-Polyprenylphenol. 2-Polyprenylphenol + CO2 <=> 4-Hydroxy-3-polyprenylbenzoate (R04985, EC 4.1.1.98). Catalysed by 4-hydroxy-3-polyprenylbenzoate decarboxylase: BWI95_22615; flavin prenyltransferase: BWI95_21150.
4) 2-Polyprenylphenol <=> 2-Polyprenyl-6-hydroxyphenol. 2-Polyprenylphenol + NADPH + H+ + Oxygen <=> 2-Polyprenyl-6-hydroxyphenol + NADP+ + H2O (R08768, EC 1.14.13.240). Catalysed by 2-polyprenylphenol 6-hydroxylase: BWI95_06145.
5) 2-Polyprenyl-6-hydroxyphenol <=> 2-Polyprenyl-6-methoxyphenol. 2-Polyprenyl-6-hydroxyphenol + S-Adenosyl-L-methionine <=> 2-Polyprenyl-6-methoxyphenol + S-Adenosyl-L-homocysteine (R08769, EC 2.1.1.222). Catalysed by 2-polyprenyl-6-hydroxyphenyl methylase / 3-demethylubiquinone-9 3-methyltransferase: BWI95_20860.
6) 2-Polyprenyl-6-methoxyphenol <=> 2-Methoxy-6-all-trans-polyprenyl-1,4-benzoquinol. 2-Polyprenyl-6-methoxyphenol + Oxygen <=> 2-Methoxy-6-all-trans-polyprenyl-1,4-benzoquinol + H2O (R12658, EC 1.14.13.-). Catalysed by 2-octaprenyl-6-methoxyphenol hydroxylase: BWI95_06150.
7) 2-Methoxy-6-all-trans-polyprenyl-1,4-benzoquinol <=> 5-Methoxy-2-methyl-3-(all-trans-polyprenyl)benzene-1,4-diol. S-Adenosyl-L-methionine + 2-Methoxy-6-all-trans-polyprenyl-1,4-benzoquinol <=> S-Adenosyl-L-homocysteine + 5-Methoxy-2-methyl-3-(all-trans-polyprenyl)benzene-1,4-diol (R09737, EC 2.1.1.201). Catalysed by demethylmenaquinone methyltransferase / 2-methoxy-6-polyprenyl-1,4-benzoquinol methylase: BWI95_22655.
8) 5-Methoxy-2-methyl-3-(all-trans-polyprenyl)benzene-1,4-diol <=> 3-Demethylubiquinol. 5-Methoxy-2-methyl-3-(all-trans-polyprenyl)benzene-1,4-diol + Reduced acceptor + Oxygen <=> 3-Demethylubiquinol + Acceptor + H2O (R12067, EC 1.14.99.60). Catalysed by 3-demethoxyubiquinol 3-hydroxylase: ubiF (BWI95_12175).
9) 3-Demethylubiquinol <=> Ubiquinol. S-Adenosyl-L-methionine + 3-Demethylubiquinol <=> S-Adenosyl-L-homocysteine + Ubiquinol (R12657, EC 2.1.1.64). Catalysed by 2-polyprenyl-6-hydroxyphenyl methylase / 3-demethylubiquinone-9 3-methyltransferase: BWI95_20860.

## C5 isoprenoid biosynthesis, non-mevalonate pathway (module M00096, complete in this genome)
1) D-Glyceraldehyde 3-phosphate + Pyruvate <=> 1-Deoxy-D-xylulose 5-phosphate. Pyruvate + D-Glyceraldehyde 3-phosphate <=> 1-Deoxy-D-xylulose 5-phosphate + CO2 (R05636, EC 2.2.1.7). Catalysed by 1-deoxy-D-xylulose-5-phosphate synthase: BWI95_11015.
2) 1-Deoxy-D-xylulose 5-phosphate <=> 2-C-Methyl-D-erythritol 4-phosphate. 2-C-Methyl-D-erythritol 4-phosphate + NADP+ <=> 1-Deoxy-D-xylulose 5-phosphate + NADPH + H+ (R05688, EC 1.1.1.267). Catalysed by 1-deoxy-D-xylulose-5-phosphate reductoisomerase: BWI95_01470.
3) 2-C-Methyl-D-erythritol 4-phosphate <=> 4-(Cytidine 5'-diphospho)-2-C-methyl-D-erythritol. 2-C-Methyl-D-erythritol 4-phosphate + CTP <=> 4-(Cytidine 5'-diphospho)-2-C-methyl-D-erythritol + Diphosphate (R05633, EC 2.7.7.60). Catalysed by 2-C-methyl-D-erythritol 4-phosphate cytidylyltransferase: BWI95_05530.
4) 4-(Cytidine 5'-diphospho)-2-C-methyl-D-erythritol <=> 2-Phospho-4-(cytidine 5'-diphospho)-2-C-methyl-D-erythritol. 4-(Cytidine 5'-diphospho)-2-C-methyl-D-erythritol + ATP <=> 2-Phospho-4-(cytidine 5'-diphospho)-2-C-methyl-D-erythritol + ADP (R05634, EC 2.7.1.148). Catalysed by 4-diphosphocytidyl-2-C-methyl-D-erythritol kinase: BWI95_17735.
5) 2-Phospho-4-(cytidine 5'-diphospho)-2-C-methyl-D-erythritol <=> 2-C-Methyl-D-erythritol 2,4-cyclodiphosphate. 2-Phospho-4-(cytidine 5'-diphospho)-2-C-methyl-D-erythritol <=> 2-C-Methyl-D-erythritol 2,4-cyclodiphosphate + CMP (R05637, EC 4.6.1.12). Catalysed by 2-C-methyl-D-erythritol 2,4-cyclodiphosphate synthase: BWI95_05525.
6) 2-C-Methyl-D-erythritol 2,4-cyclodiphosphate <=> 1-Hydroxy-2-methyl-2-butenyl 4-diphosphate. 2-C-Methyl-D-erythritol 2,4-cyclodiphosphate + 2 Reduced ferredoxin <=> 1-Hydroxy-2-methyl-2-butenyl 4-diphosphate + H2O + 2 Oxidized ferredoxin (R08689, EC 1.17.7.1). Catalysed by (E)-4-hydroxy-3-methylbut-2-enyl-diphosphate synthase: BWI95_00300. Alternatively: 1-Hydroxy-2-methyl-2-butenyl 4-diphosphate + H2O + Oxidized flavodoxin <=> 2-C-Methyl-D-erythritol 2,4-cyclodiphosphate + Reduced flavodoxin (R10859, EC 1.17.7.3). Catalysed by (E)-4-hydroxy-3-methylbut-2-enyl-diphosphate synthase: BWI95_00300.
7) 1-Hydroxy-2-methyl-2-butenyl 4-diphosphate <=> Isopentenyl diphosphate. 1-Hydroxy-2-methyl-2-butenyl 4-diphosphate + 2 Reduced ferredoxin + 2 H+ <=> Isopentenyl diphosphate + 2 Oxidized ferredoxin + H2O (R05884, EC 1.17.7.4). Catalysed by 4-hydroxy-3-methylbut-2-en-1-yl diphosphate reductase: BWI95_02100.
8) Isopentenyl diphosphate <=> Dimethylallyl diphosphate (R01123, EC 5.3.3.2). Catalysed by isopentenyl-diphosphate Delta-isomerase: BWI95_14415.

## Siroheme biosynthesis, glutamyl-tRNA => siroheme (module M00846, complete in this genome)
1) L-Glutamyl-tRNA(Glu) <=> (S)-4-Amino-5-oxopentanoate. Reaction R04109 (BWI95_17725), as in step 2 of module M00121.
2) (S)-4-Amino-5-oxopentanoate <=> 5-Aminolevulinate. Reaction R02272 (BWI95_01555), as in step 3 of module M00121.
3) 5-Aminolevulinate <=> Porphobilinogen. Reaction R00036 (BWI95_10670), as in step 4 of module M00121.
4) Porphobilinogen <=> Hydroxymethylbilane. Reaction R00084 (BWI95_22800), as in step 5 of module M00121.
5) Hydroxymethylbilane <=> Uroporphyrinogen III. Reaction R03165 (BWI95_22805), as in step 6 of module M00121.
6) Uroporphyrinogen III <=> Precorrin 2. 2 S-Adenosyl-L-methionine + Uroporphyrinogen III <=> 2 S-Adenosyl-L-homocysteine + Precorrin 2 (R03194, EC 2.1.1.107). Catalysed by uroporphyrin-III C-methyltransferase / precorrin-2 dehydrogenase / sirohydrochlorin ferrochelatase: BWI95_05560, BWI95_09590; uroporphyrin-III C-methyltransferase: BWI95_22810.
7) Precorrin 2 <=> Sirohydrochlorin. Precorrin 2 + NAD+ <=> Sirohydrochlorin + NADH + H+ (R03947, EC 1.3.1.76). Catalysed by uroporphyrin-III C-methyltransferase / precorrin-2 dehydrogenase / sirohydrochlorin ferrochelatase: BWI95_05560, BWI95_09590.
8) Sirohydrochlorin <=> Siroheme. Siroheme + 2 H+ <=> Fe2+ + Sirohydrochlorin (R02864, EC 4.99.1.4). Catalysed by uroporphyrin-III C-methyltransferase / precorrin-2 dehydrogenase / sirohydrochlorin ferrochelatase: BWI95_05560, BWI95_09590.

## Ubiquinone biosynthesis, O2-independent, prokaryotes, chorismate (+ polyprenyl-PP) => ubiquinol (module M00989, complete in this genome)
1) Chorismate <=> 4-Hydroxybenzoate. Reaction R01302 (BWI95_04065), as in step 1 of module M00117.
2) 4-Hydroxybenzoate + all-trans-Polyprenyl diphosphate <=> 4-Hydroxy-3-polyprenylbenzoate. Reaction R05000 (BWI95_04060), as in step 2 of module M00117.
3) 4-Hydroxy-3-polyprenylbenzoate <=> 2-Polyprenylphenol. Reaction R04985 (BWI95_22615, BWI95_21150), as in step 3 of module M00117.
4) 2-Polyprenylphenol <=> 2-Polyprenyl-6-hydroxyphenol. 2-Polyprenylphenol + Prephenate + Acceptor <=> 2-Polyprenyl-6-hydroxyphenol + Phenylpyruvate + CO2 + Reduced acceptor (R13439, EC 1.97.1.15). Catalysed by 2-(all-trans-polyprenyl)phenol 6-hydroxylase (prephenate) UbiU: BWI95_07195; 2-(all-trans-polyprenyl)phenol 6-hydroxylase (prephenate) UbiV: BWI95_07200.
5) 2-Polyprenyl-6-hydroxyphenol <=> 2-Polyprenyl-6-methoxyphenol. Reaction R08769 (BWI95_20860), as in step 5 of module M00117.
6) 2-Polyprenyl-6-methoxyphenol <=> 2-Methoxy-6-all-trans-polyprenyl-1,4-benzoquinol. 2-Polyprenyl-6-methoxyphenol + Prephenate + Acceptor <=> 2-Methoxy-6-all-trans-polyprenyl-1,4-benzoquinol + Phenylpyruvate + CO2 + Reduced acceptor (R13440, EC 1.97.1.15). Catalysed by 2-(all-trans-polyprenyl)phenol 6-hydroxylase (prephenate) UbiU: BWI95_07195; 2-(all-trans-polyprenyl)phenol 6-hydroxylase (prephenate) UbiV: BWI95_07200.
7) 2-Methoxy-6-all-trans-polyprenyl-1,4-benzoquinol <=> 5-Methoxy-2-methyl-3-(all-trans-polyprenyl)benzene-1,4-diol. Reaction R09737 (BWI95_22655), as in step 7 of module M00117.
8) 5-Methoxy-2-methyl-3-(all-trans-polyprenyl)benzene-1,4-diol <=> 3-Demethylubiquinol. 5-Methoxy-2-methyl-3-(all-trans-polyprenyl)benzene-1,4-diol + Prephenate + Acceptor <=> 3-Demethylubiquinol + Phenylpyruvate + CO2 + Reduced acceptor (R13441, EC 1.97.1.15). Catalysed by 2-(all-trans-polyprenyl)phenol 6-hydroxylase (prephenate) UbiU: BWI95_07195; 2-(all-trans-polyprenyl)phenol 6-hydroxylase (prephenate) UbiV: BWI95_07200.
9) 3-Demethylubiquinol <=> Ubiquinol. Reaction R12657 (BWI95_20860), as in step 9 of module M00117.

## Shikimate pathway, phosphoenolpyruvate + erythrose-4P => chorismate (module M00022, complete in this genome)
1) Phosphoenolpyruvate + D-Erythrose 4-phosphate <=> 2-Dehydro-3-deoxy-D-arabino-heptonate 7-phosphate. Phosphoenolpyruvate + D-Erythrose 4-phosphate + H2O <=> 2-Dehydro-3-deoxy-D-arabino-heptonate 7-phosphate + Orthophosphate (R01826, EC 2.5.1.54). Catalysed by 3-deoxy-7-phosphoheptulonate synthase: BWI95_04325, BWI95_12525, BWI95_15235.
2) 2-Dehydro-3-deoxy-D-arabino-heptonate 7-phosphate <=> 3-Dehydroquinate. 2-Dehydro-3-deoxy-D-arabino-heptonate 7-phosphate <=> 3-Dehydroquinate + Orthophosphate (R03083, EC 4.2.3.4). Catalysed by 3-dehydroquinate synthase: BWI95_09560.
3) 3-Dehydroquinate <=> 3-Dehydroshikimate. 3-Dehydroquinate <=> 3-Dehydroshikimate + H2O (R03084, EC 4.2.1.10). Catalysed by 3-dehydroquinate dehydratase II: BWI95_07625.
4) 3-Dehydroshikimate <=> Shikimate. Shikimate + NADP+ <=> 3-Dehydroshikimate + NADPH + H+ (R02413, EC 1.1.1.25). Catalysed by shikimate dehydrogenase: BWI95_09995.
5) Shikimate <=> Shikimate 3-phosphate. ATP + Shikimate <=> ADP + Shikimate 3-phosphate (R02412, EC 2.7.1.71). Catalysed by shikimate kinase: BWI95_09555, BWI95_10750.
6) Shikimate 3-phosphate <=> 5-O-(1-Carboxyvinyl)-3-phosphoshikimate. Phosphoenolpyruvate + Shikimate 3-phosphate <=> Orthophosphate + 5-O-(1-Carboxyvinyl)-3-phosphoshikimate (R03460, EC 2.5.1.19). Catalysed by 3-phosphoshikimate 1-carboxyvinyltransferase: BWI95_13415.
7) 5-O-(1-Carboxyvinyl)-3-phosphoshikimate <=> Chorismate. 5-O-(1-Carboxyvinyl)-3-phosphoshikimate <=> Chorismate + Orthophosphate (R01714, EC 4.2.3.5). Catalysed by chorismate synthase: BWI95_21245.

## Tryptophan biosynthesis, chorismate => tryptophan (module M00023, complete in this genome)
1) Chorismate <=> Anthranilate. Chorismate + Ammonia <=> Anthranilate + Pyruvate + H2O (R00985, EC 4.1.3.27). Catalysed by anthranilate synthase component I: BWI95_17455; anthranilate synthase/phosphoribosyltransferase: BWI95_17460. Alternatively: Chorismate + L-Glutamine <=> Anthranilate + Pyruvate + L-Glutamate (R00986, EC 4.1.3.27). Catalysed by anthranilate synthase component I: BWI95_17455; anthranilate synthase/phosphoribosyltransferase: BWI95_17460.
2) Anthranilate <=> N-(5-Phospho-D-ribosyl)anthranilate. N-(5-Phospho-D-ribosyl)anthranilate + Diphosphate <=> Anthranilate + 5-Phospho-alpha-D-ribose 1-diphosphate (R01073, EC 2.4.2.18). Catalysed by anthranilate synthase/phosphoribosyltransferase: BWI95_17460.
3) N-(5-Phospho-D-ribosyl)anthranilate <=> 1-(2-Carboxyphenylamino)-1-deoxy-D-ribulose 5-phosphate (R03509, EC 5.3.1.24). Catalysed by indole-3-glycerol phosphate synthase / phosphoribosylanthranilate isomerase: BWI95_17465.
4) 1-(2-Carboxyphenylamino)-1-deoxy-D-ribulose 5-phosphate <=> Indoleglycerol phosphate. 1-(2-Carboxyphenylamino)-1-deoxy-D-ribulose 5-phosphate <=> Indoleglycerol phosphate + CO2 + H2O (R03508, EC 4.1.1.48). Catalysed by indole-3-glycerol phosphate synthase / phosphoribosylanthranilate isomerase: BWI95_17465.
5) Indoleglycerol phosphate <=> L-Tryptophan. L-Serine + Indoleglycerol phosphate <=> L-Tryptophan + D-Glyceraldehyde 3-phosphate + H2O (R02722, EC 4.2.1.20). Catalysed by tryptophan synthase alpha chain: BWI95_17475; tryptophan synthase beta chain: BWI95_17470.

## Threonine biosynthesis, aspartate => homoserine => threonine (module M00018, complete in this genome)
1) L-Aspartate <=> 4-Phospho-L-aspartate. ATP + L-Aspartate <=> ADP + 4-Phospho-L-aspartate (R00480, EC 2.7.2.4). Catalysed by aspartate kinase: BWI95_04145; bifunctional aspartokinase / homoserine dehydrogenase 1: BWI95_02200; bifunctional aspartokinase / homoserine dehydrogenase 2: metL (BWI95_00945).
2) 4-Phospho-L-aspartate <=> L-Aspartate 4-semialdehyde. L-Aspartate 4-semialdehyde + Orthophosphate + NADP+ <=> 4-Phospho-L-aspartate + NADPH + H+ (R02291, EC 1.2.1.11). Catalysed by aspartate-semialdehyde dehydrogenase: BWI95_03790.
3) L-Aspartate 4-semialdehyde <=> L-Homoserine. L-Homoserine + NAD+ <=> L-Aspartate 4-semialdehyde + NADH + H+ (R01773, EC 1.1.1.3). Catalysed by bifunctional aspartokinase / homoserine dehydrogenase 1: BWI95_02200; bifunctional aspartokinase / homoserine dehydrogenase 2: metL. Alternatively: L-Homoserine + NADP+ <=> L-Aspartate 4-semialdehyde + NADPH + H+ (R01775, EC 1.1.1.3). Catalysed by bifunctional aspartokinase / homoserine dehydrogenase 1: BWI95_02200; bifunctional aspartokinase / homoserine dehydrogenase 2: metL.
4) L-Homoserine <=> O-Phospho-L-homoserine. ATP + L-Homoserine <=> ADP + O-Phospho-L-homoserine (R01771, EC 2.7.1.39). Catalysed by homoserine kinase: BWI95_02195.
5) O-Phospho-L-homoserine <=> L-Threonine. O-Phospho-L-homoserine + H2O <=> L-Threonine + Orthophosphate (R01466, EC 4.2.3.1). Catalysed by threonine synthase: BWI95_02190.

## Lycopene biosynthesis, geranylgeranyl-PP => lycopene (module M00097, complete in this genome)
1) Geranylgeranyl diphosphate <=> Prephytoene diphosphate. 2 Geranylgeranyl diphosphate <=> Diphosphate + Prephytoene diphosphate (R02065, EC 2.5.1.32). Catalysed by 15-cis-phytoene synthase: BWI95_14435.
2) Prephytoene diphosphate <=> 15-cis-Phytoene. Prephytoene diphosphate <=> Diphosphate + 15-cis-Phytoene (R04218, EC 2.5.1.32). Catalysed by 15-cis-phytoene synthase: BWI95_14435.
3) 15-cis-Phytoene <=> 15,9'-dicis-Phytofluene. Reaction R09653. No gene is listed for this step.
4) 15,9'-dicis-Phytofluene <=> 9,15,9'-tricis-zeta-Carotene. Reaction R09654. No gene is listed for this step.
5) 9,15,9'-tricis-zeta-Carotene <=> 9,9'-dicis-zeta-Carotene. Reaction R09655. No gene is listed for this step.
6) 9,9'-dicis-zeta-Carotene <=> 7,9,9'-tricis-Neurosporene. Reaction R09656. No gene is listed for this step.
7) 7,9,9'-tricis-Neurosporene <=> 7,9,7',9'-tetracis-Lycopene. Reaction R09658. No gene is listed for this step.
8) 7,9,7',9'-tetracis-Lycopene <=> Lycopene. Reaction R07512. No gene is listed for this step.
9) From the product of step 2: 15-cis-Phytoene <=> all-trans-Phytofluene. 15-cis-Phytoene + Acceptor <=> all-trans-Phytofluene + Reduced acceptor (R09692, EC 1.3.99.28, 1.3.99.29, 1.3.99.31). Catalysed by phytoene desaturase: BWI95_14430.
10) all-trans-Phytofluene <=> all-trans-zeta-Carotene. all-trans-Phytofluene + Acceptor <=> all-trans-zeta-Carotene + Reduced acceptor (R04787, EC 1.3.99.28, 1.3.99.29, 1.3.99.31). Catalysed by phytoene desaturase: BWI95_14430.
11) all-trans-zeta-Carotene <=> all-trans-Neurosporene. all-trans-zeta-Carotene + Reduced acceptor + Oxygen <=> all-trans-Neurosporene + 2 H2O + Acceptor (R04798, EC 1.3.99.26, 1.3.99.28, 1.3.99.31). Catalysed by phytoene desaturase: BWI95_14430.
12) all-trans-Neurosporene <=> Lycopene. all-trans-Neurosporene + Reduced acceptor + Oxygen <=> Lycopene + Acceptor + 2 H2O (R04800, EC 1.3.99.26, 1.3.99.31). Catalysed by phytoene desaturase: BWI95_14430.

## Trehalose biosynthesis, D-glucose-1P => trehalose (module M00565, complete in this genome)
1) D-Glucose 1-phosphate <=> ADP-glucose. ATP + D-Glucose 1-phosphate <=> Diphosphate + ADP-glucose (R00948, EC 2.7.7.27). Catalysed by glucose-1-phosphate adenylyltransferase: BWI95_03775.
2) ADP-glucose <=> Amylose. ADP-glucose + Amylose <=> ADP + Amylose (R02421, EC 2.4.1.21). Catalysed by starch synthase: BWI95_03770.
3) Amylose <=> Starch (R02110, EC 2.4.1.18). Catalysed by 1,4-alpha-glucan branching enzyme: BWI95_03785.
4) Starch <=> Maltodextrin. Starch + n H2O <=> (n+1) Maltodextrin (R11261, EC 3.2.1.68). Catalysed by isoamylase: BWI95_16490.
5) Maltodextrin <=> 1-alpha-D-[(1->4)-alpha-D-Glucosyl](n-1)-alpha-D-glucopyranoside (R01824, EC 5.4.99.15). Catalysed by (1->4)-alpha-D-glucan 1-alpha-D-glucosylmutase: BWI95_16495.
6) 1-alpha-D-[(1->4)-alpha-D-Glucosyl](n-1)-alpha-D-glucopyranoside <=> alpha,alpha-Trehalose. 1-alpha-D-[(1->4)-alpha-D-Glucosyl](n-1)-alpha-D-glucopyranoside + H2O <=> alpha,alpha-Trehalose + Maltodextrin (R11256, EC 3.2.1.141). Catalysed by maltooligosyltrehalose trehalohydrolase: BWI95_16500.

## Glyoxylate cycle (module M00012, complete in this genome)
1) Acetyl-CoA + Oxaloacetate <=> Citrate. Citrate + CoA <=> Acetyl-CoA + H2O + Oxaloacetate (R00351, EC 2.3.3.1). Catalysed by citrate synthase: BWI95_12370.
